Fatty acid metabolism - Rothia aeria
KEGG pathway raj01212
Organism: Rothia aeria (Prokaryotes > Bacteria > Actinomycetota > Rothia)
Projected from a reference pathway through KEGG orthologs, so not all of it need apply to this organism.
Class: Pathway map

Fatty acid biosynthesis, initiation (module M00082, partly present)
1. Acetyl-CoA => Malonyl-CoA. ATP + Acetyl-CoA + HCO3- <=> ADP + Orthophosphate + Malonyl-CoA (R00742, EC 6.4.1.2). Catalysed by acetyl-CoA/propionyl-CoA/long-chain acyl-CoA carboxylase, biotin carboxylase, biotin carboxyl carrier protein: RA11412_1161.
2. Malonyl-CoA => Malonyl-[acyl-carrier protein]. Malonyl-CoA + Acyl-carrier protein <=> CoA + Malonyl-[acyl-carrier protein] (R01626, EC 2.3.1.39). Catalysed by [acyl-carrier-protein] S-malonyltransferase: RA11412_1620.
3. From the substrate of step 1: Acetyl-CoA => Acetyl-[acyl-carrier protein]. Reaction R01624. No gene is listed for this step.
4. Acetyl-[acyl-carrier protein] + Malonyl-[acyl-carrier protein] => Acetoacetyl-[acp]. Acetyl-[acyl-carrier protein] + Malonyl-[acyl-carrier protein] <=> Acetoacetyl-[acp] + CO2 + Acyl-carrier protein (R04355, EC 2.3.1.179). Catalysed by 3-oxoacyl-[acyl-carrier-protein] synthase II: RA11412_1624.
  Alternative to steps 3-4: Acetyl-CoA + Malonyl-[acyl-carrier protein] => Acetoacetyl-[acp]. Acetyl-CoA + Malonyl-[acyl-carrier protein] <=> Acetoacetyl-[acp] + CoA + CO2 (R10707, EC 2.3.1.180). Catalysed by 3-oxoacyl-[acyl-carrier-protein] synthase III: RA11412_1622.

Further reactions
  Acetoacetyl-[acp] => (3R)-3-Hydroxybutanoyl-[acyl-carrier protein]. (3R)-3-Hydroxybutanoyl-[acyl-carrier protein] + NADP+ <=> Acetoacetyl-[acp] + NADPH + H+ (R04533, EC 1.1.1.100). Catalysed by 3-oxoacyl-[acyl-carrier protein] reductase: RA11412_1780.
  Butyryl-[acp] + Malonyl-[acyl-carrier protein] => 3-Oxohexanoyl-[acp]. Butyryl-[acp] + Malonyl-[acyl-carrier protein] <=> 3-Oxohexanoyl-[acp] + CO2 + Acyl-carrier protein (R04952, EC 2.3.1.179). Catalysed by 3-oxoacyl-[acyl-carrier-protein] synthase II: RA11412_1624.
  3-Oxohexanoyl-[acp] => (3R)-3-Hydroxyhexanoyl-[acyl-carrier protein]. (3R)-3-Hydroxyhexanoyl-[acyl-carrier protein] + NADP+ <=> 3-Oxohexanoyl-[acp] + NADPH + H+ (R04953, EC 1.1.1.100). Catalysed by 3-oxoacyl-[acyl-carrier protein] reductase: RA11412_1780.
  Hexanoyl-[acp] + Malonyl-[acyl-carrier protein] => 3-Oxooctanoyl-[acp]. Hexanoyl-[acp] + Malonyl-[acyl-carrier protein] <=> 3-Oxooctanoyl-[acp] + CO2 + Acyl-carrier protein (R04957, EC 2.3.1.179). Catalysed by 3-oxoacyl-[acyl-carrier-protein] synthase II: RA11412_1624.
  3-Oxooctanoyl-[acp] => (3R)-3-Hydroxyoctanoyl-[acyl-carrier protein]. (3R)-3-Hydroxyoctanoyl-[acyl-carrier protein] + NADP+ <=> 3-Oxooctanoyl-[acp] + NADPH + H+ (R04536, EC 1.1.1.100). Catalysed by 3-oxoacyl-[acyl-carrier protein] reductase: RA11412_1780.
  Octanoyl-[acp] + Malonyl-[acyl-carrier protein] => 3-Oxodecanoyl-[acp]. Octanoyl-[acp] + Malonyl-[acyl-carrier protein] <=> 3-Oxodecanoyl-[acp] + CO2 + Acyl-carrier protein (R04960, EC 2.3.1.179). Catalysed by 3-oxoacyl-[acyl-carrier-protein] synthase II: RA11412_1624.
  3-Oxodecanoyl-[acp] => (3R)-3-Hydroxydecanoyl-[acyl-carrier protein]. (3R)-3-Hydroxydecanoyl-[acyl-carrier protein] + NADP+ <=> 3-Oxodecanoyl-[acp] + NADPH (R04534, EC 1.1.1.100). Catalysed by 3-oxoacyl-[acyl-carrier protein] reductase: RA11412_1780.
  Decanoyl-[acp] + Malonyl-[acyl-carrier protein] => 3-Oxododecanoyl-[acp]. Decanoyl-[acp] + Malonyl-[acyl-carrier protein] <=> 3-Oxododecanoyl-[acp] + CO2 + Acyl-carrier protein (R04963, EC 2.3.1.179). Catalysed by 3-oxoacyl-[acyl-carrier-protein] synthase II: RA11412_1624.
  3-Oxododecanoyl-[acp] => (3R)-3-Hydroxydodecanoyl-[acyl-carrier protein]. (3R)-3-Hydroxydodecanoyl-[acyl-carrier protein] + NADP+ <=> 3-Oxododecanoyl-[acp] + NADPH + H+ (R04964, EC 1.1.1.100). Catalysed by 3-oxoacyl-[acyl-carrier protein] reductase: RA11412_1780.
  Dodecanoyl-[acyl-carrier protein] + Malonyl-[acyl-carrier protein] => 3-Oxotetradecanoyl-[acp]. Dodecanoyl-[acyl-carrier protein] + Malonyl-[acyl-carrier protein] <=> 3-Oxotetradecanoyl-[acp] + CO2 + Acyl-carrier protein (R04726, EC 2.3.1.179). Catalysed by 3-oxoacyl-[acyl-carrier-protein] synthase II: RA11412_1624.
  3-Oxotetradecanoyl-[acp] => (3R)-3-Hydroxytetradecanoyl-[acyl-carrier protein]. (3R)-3-Hydroxytetradecanoyl-[acyl-carrier protein] + NADP+ <=> 3-Oxotetradecanoyl-[acp] + NADPH + H+ (R04566, EC 1.1.1.100). Catalysed by 3-oxoacyl-[acyl-carrier protein] reductase: RA11412_1780.
  Tetradecanoyl-[acp] + Malonyl-[acyl-carrier protein] => 3-Oxohexadecanoyl-[acp]. Tetradecanoyl-[acp] + Malonyl-[acyl-carrier protein] <=> 3-Oxohexadecanoyl-[acp] + CO2 + Acyl-carrier protein (R04968, EC 2.3.1.179). Catalysed by 3-oxoacyl-[acyl-carrier-protein] synthase II: RA11412_1624.
  3-Oxohexadecanoyl-[acp] => (3R)-3-Hydroxypalmitoyl-[acyl-carrier protein]. (3R)-3-Hydroxypalmitoyl-[acyl-carrier protein] + NADP+ <=> 3-Oxohexadecanoyl-[acp] + NADPH + H+ (R04543, EC 1.1.1.100). Catalysed by 3-oxoacyl-[acyl-carrier protein] reductase: RA11412_1780.
  Hexadecanoic acid => Palmitoyl-CoA. ATP + Hexadecanoic acid + CoA <=> AMP + Palmitoyl-CoA + Diphosphate (R01280, EC 6.2.1.3). Catalysed by long-chain-fatty-acid---CoA ligase: RA11412_0185, RA11412_1318, RA11412_1377, RA11412_2138.
  Hexadecanoyl-[acp] => 3-Oxostearoyl-[acp]. Hexadecanoyl-[acp] + Malonyl-[acyl-carrier protein] <=> 3-Oxostearoyl-[acp] + Acyl-carrier protein + CO2 (R07762, EC 2.3.1.179). Catalysed by 3-oxoacyl-[acyl-carrier-protein] synthase II: RA11412_1624.
  3-Oxostearoyl-[acp] => (3R)-3-Hydroxyoctadecanoyl-[acyl-carrier protein]. 3-Oxostearoyl-[acp] + NADPH + H+ <=> (3R)-3-Hydroxyoctadecanoyl-[acyl-carrier protein] + NADP+ (R07763, EC 1.1.1.100). Catalysed by 3-oxoacyl-[acyl-carrier protein] reductase: RA11412_1780.

Modules complete in this genome
  beta-Oxidation, acyl-CoA synthesis (M00086)
